Pyrimidine catabolism in Eubacterium rectale ATCC 33656
Subsystem of AGORA 1.03 Eubacterium rectale ATCC 33656, a genome-scale metabolic model of Eubacterium rectale ATCC 33656. It holds 6 reactions and 5 genes.

reaction | equation | compartment | EC | gene rule | PMID
CYTD: Cytidine Deaminase | Cytidine + H2O + H+ => Ammonium + Uridine | cytosol | 3.5.4.5 | 515619.16.peg.270 | -
PYNP2r: Pyrimidine-Nucleoside Phosphorylase (Uracil) | phosphate + Uridine <=> alpha-D-Ribose 1-phosphate + uracil | cytosol | 2.4.2.2, 2.4.2.3 | 515619.16.peg.268 | -
DCMPDA: DCMP Deaminase | dCMP + H2O + H+ <=> dUMP + Ammonium | cytosol | 3.5.4.12 | 515619.16.peg.104 | -
DCYTD: Deoxycytidine Deaminase | Deoxycytidine + H2O + H+ => Deoxyuridine + Ammonium | cytosol | 3.5.4.5 | 515619.16.peg.270 | -
DUTPDP: DUTP Diphosphatase | dUTP + H2O => dUMP + H+ + Diphosphate | cytosol | 3.6.1.-, 3.6.1.23, 3.6.1.9 | 515619.16.peg.2093 | -
UP4GH: P1,P4-Bis(5-nucleosyl)-tetraphosphate nucleotidohydrolase | H2O + P1,P4-Bis(5-uridyl) tetraphosphate; UppppU <=> 2 H+ + UMP + UTP | cytosol | - | 515619.16.peg.45 | -